Lactobacillus rhamnosus 51B (Tjmoutinho/Lactobacillus): Propanoate metabolism
Organism: Lacticaseibacillus rhamnosus
8 reactions and 11 genes.
The model file names no subsystems; reactions are grouped by the subsystem or pathway that their identifiers have in BiGG, VMH, KEGG or MetaCyc, so a group may be only a fragment of its pathway.

1. (S)-2-Methyl-3-oxopropanoyl-CoA:pyruvate carboxyltransferase (rxn00678_c), EC 2.1.3.1
   Pyruvate + D-methylmalonyl-CoA <=> Oxaloacetate + Propionyl-CoA  (cytosol)
   Genes: 1408180_._3_._peg_._588

2. Malonyl-CoA:pyruvate carboxytransferase (rxn00258_c), EC 2.1.3.1
   Pyruvate + Malonyl-CoA <=> Acetyl-CoA + Oxaloacetate  (cytosol)
   Genes: 1408180_._3_._peg_._588

3. propanoyl-CoA:formate C-propanoyltransferase (rxn04794_c), EC 2.3.1.-, 2.3.1.54
   CoA + 2-Oxobutyrate <=> Formate + Propionyl-CoA  (cytosol)
   Genes: 1408180_._3_._peg_._549

4. propanoyl-CoA:phosphate propanoyltransferase (rxn00670_c), EC 2.3.1.-, 2.3.1.222, 2.3.1.8
   Phosphate + Propionyl-CoA <=> CoA + Propionyl phosphate  (cytosol)
   Genes: 1408180_._3_._peg_._131

5. ATP:propanoate phosphotransferase (rxn00985_c), EC 2.7.2.1, 2.7.2.15
   ATP + Propionate <=> ADP + Propionyl phosphate  (cytosol)
   Genes: 1408180_._3_._peg_._1715 or 1408180_._3_._peg_._2119

6. 3-oxopropanoate:NADP+ oxidoreductase (CoA-malonylating) (rxn00532_c), EC 1.2.1.-, 1.2.1.18, 1.2.1.75
   NADP + CoA + 3-Oxopropanoate <=> NADPH + H+ + Malonyl-CoA  (cytosol)
   Genes: 1408180_._3_._peg_._1787

7. (S)-Methylmalonyl-CoA hydrolase (rxn01995_c), EC 3.1.2.17
   H2O + D-methylmalonyl-CoA <=> CoA + H+ + Methylmalonate  (cytosol)
   Genes: 1408180_._3_._peg_._2711

8. 2-Hydroxybutyrate:NAD+ oxidoreductase (rxn00741_c), EC 1.1.1.27
   NAD + 2-Hydroxybutyrate <=> NADH + H+ + 2-Oxobutyrate  (cytosol)
   Genes: 1408180_._3_._peg_._1515 or 1408180_._3_._peg_._1591 or 1408180_._3_._peg_._447 or 1408180_._3_._peg_._976

Genes: 1408180_._3_._peg_._588, 1408180_._3_._peg_._549, 1408180_._3_._peg_._1787, 1408180_._3_._peg_._131, 1408180_._3_._peg_._1715, 1408180_._3_._peg_._2119, 1408180_._3_._peg_._2711, 1408180_._3_._peg_._1515, 1408180_._3_._peg_._1591, 1408180_._3_._peg_._447, 1408180_._3_._peg_._976